A KEGG organism pathway
Organism: Bacillus sp. BH072 (Prokaryotes > Bacteria > Bacilli > Bacillus)
Genes are placed on KEGG's reference pathway by orthology. The organism may not use every step.

Reactions:
- 1-Hydroxymethylnaphthalene => 1-Naphthaldehyde. 1-Hydroxymethylnaphthalene + NAD+ <=> 1-Naphthaldehyde + NADH + H+ (R06917, EC 1.1.1.1). Catalysed by S-(hydroxymethyl)glutathione dehydrogenase / alcohol dehydrogenase: OY17_04445, OY17_05555; alcohol dehydrogenase, propanol-preferring: adhP (OY17_11835).
- (2-Naphthyl)methanol => 2-Naphthaldehyde. (2-Naphthyl)methanol + NAD+ <=> 2-Naphthaldehyde + NADH + H+ (R06927, EC 1.1.1.1). Catalysed by S-(hydroxymethyl)glutathione dehydrogenase / alcohol dehydrogenase: OY17_04445, OY17_05555; alcohol dehydrogenase, propanol-preferring: adhP.

Name of this pathway: Naphthalene degradation - Bacillus sp. BH072
KEGG pathway bacb00626
Class: Metabolism > Xenobiotics biodegradation and metabolism
